Pathway: Glyoxylate and dicarboxylate metabolism - Yersinia pseudotuberculosis PB1/+ (serotype 1B)
KEGG pathway ypb00630
Organism: Yersinia pseudotuberculosis PB1/+ (serotype 1B) (Prokaryotes > Bacteria > Enterobacteria > Yersinia)
Derived from the reference map by orthology, which does not show that the pathway is active here.
Class: Metabolism > Carbohydrate metabolism

[Glyoxylate cycle (module M00012, complete in this genome)]
Step 1: Acetyl-CoA + Oxaloacetate <=> Citrate. Citrate + CoA <=> Acetyl-CoA + H2O + Oxaloacetate (R00351, EC 2.3.3.1). Catalysed by citrate synthase: YPTS_1219.
Step 2: Citrate <=> cis-Aconitate. Citrate <=> cis-Aconitate + H2O (R01325, EC 4.2.1.3). Catalysed by aconitate hydratase 2 / 2-methylisocitrate dehydratase: YPTS_0746; aconitate hydratase A / 2-methylisocitrate dehydratase: YPTS_2213.
Step 3: cis-Aconitate <=> Isocitrate. Isocitrate <=> cis-Aconitate + H2O (R01900, EC 4.2.1.3). Catalysed by aconitate hydratase 2 / 2-methylisocitrate dehydratase: YPTS_0746; aconitate hydratase A / 2-methylisocitrate dehydratase: YPTS_2213.
Step 4: Isocitrate => Glyoxylate. Isocitrate <=> Succinate + Glyoxylate (R00479, EC 4.1.3.1). Catalysed by isocitrate/methylisocitrate lyase: YPTS_3842.
Step 5: Acetyl-CoA + Glyoxylate <=> (S)-Malate. (S)-Malate + CoA <=> Acetyl-CoA + H2O + Glyoxylate (R00472, EC 2.3.3.9). Catalysed by malate synthase: YPTS_3843.
Step 6: (S)-Malate <=> Oxaloacetate. (S)-Malate + NAD+ <=> Oxaloacetate + NADH + H+ (R00342, EC 1.1.1.37). Catalysed by malate dehydrogenase: YPTS_0490.

[Further reactions]
2-Phosphoglycolate => Glycolate. 2-Phosphoglycolate + H2O <=> Glycolate + Orthophosphate (R01334, EC 3.1.3.18). Catalysed by phosphoglycolate phosphatase: YPTS_3940.
Hydrogen peroxide => Oxygen. 2 Hydrogen peroxide <=> Oxygen + 2 H2O (R00009, EC 1.11.1.6). Catalysed by catalase: YPTS_1334.
Glyoxylate + L-Glutamate => 2-Oxoglutarate + Glycine. Glycine + 2-Oxoglutarate <=> Glyoxylate + L-Glutamate (R00372, EC 2.6.1.-). Catalysed by 2-aminoadipate transaminase: YPTS_1983.
Glyoxylate => Glycine. L-Alanine + Glyoxylate <=> Pyruvate + Glycine (R00369, EC 2.6.1.-). Catalysed by 2-aminoadipate transaminase: YPTS_1983.
Glycine => L-Serine. 5,10-Methylenetetrahydrofolate + Glycine + H2O <=> Tetrahydrofolate + L-Serine (R00945, EC 2.1.2.1). Catalysed by glycine hydroxymethyltransferase: YPTS_2978.
Hydroxypyruvate => D-Glycerate. D-Glycerate + NAD+ <=> Hydroxypyruvate + NADH + H+ (R01388, EC 1.1.1.81). Catalysed by glyoxylate/hydroxypyruvate/2-ketogluconate reductase: YPTS_4127.
Hydroxypyruvate => D-Glycerate. D-Glycerate + NADP+ <=> Hydroxypyruvate + NADPH + H+ (R01392, EC 1.1.1.79, 1.1.1.81). Catalysed by glyoxylate/hydroxypyruvate/2-ketogluconate reductase: YPTS_4127.
Glycine => Ammonia. Glycine + Tetrahydrofolate + NAD+ <=> 5,10-Methylenetetrahydrofolate + Ammonia + CO2 + NADH + H+ (R01221, EC 1.4.1.27). Catalysed by glycine cleavage system P protein (glycine dehydrogenase): YPTS_3311; dihydrolipoyl dehydrogenase: YPTS_0124, YPTS_0745; glycine cleavage system T protein (aminomethyltransferase): YPTS_3313; glycine cleavage system H protein: YPTS_3312.
Formate <=> CO2. Formate + NAD+ <=> H+ + CO2 + NADH (R00519, EC 1.17.1.9). Catalysed by formate dehydrogenase major subunit: YPTS_4149, YPTS_4150; formate dehydrogenase iron-sulfur subunit: YPTS_4151; formate dehydrogenase subunit gamma: YPTS_4152.
Glycolate <=> Glyoxylate. Glycolate + NADP+ <=> Glyoxylate + NADPH + H+ (R00465, EC 1.1.1.79). Catalysed by glyoxylate/hydroxypyruvate/2-ketogluconate reductase: YPTS_4127.
L-Glutamate => L-Glutamine. ATP + L-Glutamate + Ammonia <=> ADP + Orthophosphate + L-Glutamine (R00253, EC 6.3.1.2). Catalysed by glutamine synthetase: YPTS_0025.
D-Glycerate => 2-Phospho-D-glycerate. D-Glycerate + ATP <=> 2-Phospho-D-glycerate + ADP (R08572, EC 2.7.1.165). Catalysed by glycerate 2-kinase: YPTS_4035.
Acetate => Acetyl-CoA. ATP + Acetate + CoA <=> AMP + Diphosphate + Acetyl-CoA (R00235, EC 6.2.1.1). Catalysed by acetyl-CoA synthetase: YPTS_0332.
4-Hydroxy-2-oxoglutarate <=> Pyruvate + Glyoxylate (R00470, EC 4.1.3.42). Catalysed by 2-dehydro-3-deoxyphosphogluconate aldolase / (4S)-4-hydroxy-2-oxoglutarate aldolase: YPTS_2111.
N-Formylderivatives => Formate. N-Formyl-L-glutamate + H2O <=> Formate + L-Glutamate (R00525, EC 3.5.1.68). Catalysed by N-formylglutamate deformylase: YPTS_2020.
N-Formylderivatives => Formate. 10-Formyltetrahydrofolate + H2O <=> Formate + Tetrahydrofolate (R00944, EC 3.5.1.10). Catalysed by formyltetrahydrofolate deformylase: YPTS_2163.
meso-Tartaric acid <=> 2-Hydroxy-3-oxosuccinate. meso-Tartaric acid + NAD+ <=> 2-Hydroxy-3-oxosuccinate + NADH + H+ (R02545, EC 1.1.1.93). Catalysed by tartrate dehydrogenase/decarboxylase / D-malate dehydrogenase: YPTS_2627.
(R,R)-Tartaric acid <=> 2-Hydroxy-3-oxosuccinate. (R,R)-Tartaric acid + NAD+ <=> 2-Hydroxy-3-oxosuccinate + NADH + H+ (R06180, EC 1.1.1.93). Catalysed by tartrate dehydrogenase/decarboxylase / D-malate dehydrogenase: YPTS_2627.

[Modules complete in this genome]
Glyoxylate cycle (M00012)
Glycine cleavage system (M00621)
